Carnitine shuttle (mitochondrial) in Homo sapiens
Subsystem of blankName (saracardoso/Metabolic_Models), a genome-scale metabolic model of Homo sapiens. It holds 112 reactions and 8 genes.

1. MAR00161, EC 2.3.1.7
   CoA + O-butanoylcarnitine -> butyryl-CoA + L-carnitine  (mitochondria)
   Genes: CRAT or CPT2
   Evidence: PMID 12133002, 4475632, 5810070 Closed in the default model.

2. MAR00162
   L-carnitine [mitochondria] + L-octanoylcarnitine [cytosol] -> L-carnitine [cytosol] + L-octanoylcarnitine [mitochondria]
   Genes: SLC25A20
   Evidence: PMID 14598172, 18406340, 6361812, 8132483, 1735445, 1988962, 2351134, 2355017, 7892212 Closed in the default model.

3. MAR00160
   L-carnitine [cytosol] + O-butanoylcarnitine [mitochondria] -> L-carnitine [mitochondria] + O-butanoylcarnitine [cytosol]
   Genes: SLC25A20
   Evidence: PMID 14598172, 18406340, 6361812, 8132483, 1735445, 1988962, 2351134, 2355017, 7892212 Closed in the default model.

4. MAR02592
   L-carnitine [mitochondria] + O-acetylcarnitine [cytosol] -> L-carnitine [cytosol] + O-acetylcarnitine [mitochondria]
   Genes: SLC25A20 or SLC25A29
   Evidence: PMID 14598172, 18406340, 6361812, 8132483, 1735445, 1988962, 2351134, 2355017, 7892212 Closed in the default model.

5. MAR02596
   L-carnitine [cytosol] + O-propanoylcarnitine [mitochondria] -> L-carnitine [mitochondria] + O-propanoylcarnitine [cytosol]
   Genes: SLC25A20 or SLC25A29
   Evidence: PMID 14598172, 18406340, 6361812, 8132483, 1735445, 1988962, 2351134, 2355017, 7892212 Closed in the default model.

6. MAR02598, EC 2.3.1.7
   CoA + O-propanoylcarnitine <-> L-carnitine + propanoyl-CoA  (mitochondria)
   Genes: CRAT or CPT2
   Evidence: PMID 12133002, 4475632, 5810070

7. MAR02600
   L-carnitine [mitochondria] + malonyl-carnitin [cytosol] -> L-carnitine [cytosol] + malonyl-carnitin [mitochondria]
   Genes: SLC22A9 or SLC22A1 or SLC25A20 or SLC25A29 or SLC22A4
   Evidence: PMID 14598172, 18406340, 6361812, 8132483, 1735445, 1988962, 2351134, 2355017, 7892212 Closed in the default model.

8. MAR02603
   dodecanoylcarnitine [mitochondria] + L-carnitine [cytosol] <-> dodecanoylcarnitine [cytosol] + L-carnitine [mitochondria]
   Genes: SLC22A9 or SLC22A1 or SLC25A20 or SLC25A29 or SLC22A4

9. MAR02604, EC 2.3.1.7
   CoA + dodecanoylcarnitine <-> lauroyl-CoA + L-carnitine  (mitochondria)
   Genes: CRAT or CPT2

10. MAR02613, EC 2.3.1.7
   (9E)-tetradecenoyl-CoA + L-carnitine -> CoA + tetradecenoylcarnitine(5)  (mitochondria)
   Genes: CRAT or CPT2 Closed in the default model.

11. MAR02612
   L-carnitine [cytosol] + tetradecenoylcarnitine(5) [mitochondria] -> L-carnitine [mitochondria] + tetradecenoylcarnitine(5) [cytosol]
   Genes: SLC22A9 or SLC22A1 or SLC25A20 or SLC25A29 or SLC22A4 Closed in the default model.

12. MAR02618, EC 2.3.1.7
   (7Z)-tetradecenoyl-CoA + L-carnitine -> CoA + tetradecenoylcarnitine(7)  (mitochondria)
   Genes: CRAT or CPT2 Closed in the default model.

13. MAR02616
   L-carnitine [cytosol] + tetradecenoylcarnitine(7) [mitochondria] -> L-carnitine [mitochondria] + tetradecenoylcarnitine(7) [cytosol]
   Genes: SLC22A9 or SLC22A1 or SLC25A20 or SLC25A29 or SLC22A4 Closed in the default model.

14. MAR02622, EC 2.3.1.7
   5-tetradecenoyl-CoA + L-carnitine -> CoA + tetradecenoylcarnitine(9)  (mitochondria)
   Genes: CRAT or CPT2 Closed in the default model.

15. MAR02621
   L-carnitine [cytosol] + tetradecenoylcarnitine(9) [mitochondria] -> L-carnitine [mitochondria] + tetradecenoylcarnitine(9) [cytosol]
   Genes: SLC22A9 or SLC22A1 or SLC25A20 or SLC25A29 or SLC22A4 Closed in the default model.

16. MAR02629
   L-carnitine [cytosol] + L-palmitoylcarnitine [mitochondria] <-> L-carnitine [mitochondria] + L-palmitoylcarnitine [cytosol]
   Genes: SLC22A9 or SLC22A1 or SLC25A20 or SLC25A29 or SLC22A4
   Evidence: PMID 14598172, 18406340, 6361812, 8132483, 1735445, 1988962, 2351134, 2355017, 7892212, 9399886

17. MAR02630, EC 2.3.1.7
   CoA + L-palmitoylcarnitine <-> L-carnitine + palmitoyl-CoA  (mitochondria)
   Genes: CRAT or CPT2
   Evidence: PMID 1735445, 1988962, 2355017, 6361812, 7892212, 7711730

18. MAR02634
   hexadecenoylcarnitine(9) [mitochondria] + L-carnitine [cytosol] <-> hexadecenoylcarnitine(9) [cytosol] + L-carnitine [mitochondria]
   Genes: SLC22A9 or SLC22A1 or SLC25A20 or SLC25A29 or SLC22A4

19. MAR02635, EC 2.3.1.7
   7-hexadecenoyl-CoA + L-carnitine -> CoA + hexadecenoylcarnitine(9)  (mitochondria)
   Genes: CRAT or CPT2 Closed in the default model.

20. MAR02644
   heptadecanoylcarnitine [mitochondria] + L-carnitine [cytosol] <-> heptadecanoylcarnitine [cytosol] + L-carnitine [mitochondria]
   Genes: SLC22A9 or SLC22A1 or SLC25A20 or SLC25A29 or SLC22A4

21. MAR02646, EC 2.3.1.7
   CoA + heptadecanoylcarnitine <-> heptadecanoyl-CoA + L-carnitine  (mitochondria)
   Genes: CRAT or CPT2

22. MAR02650, EC 2.3.1.7
   (10Z)-heptadecenoyl-CoA + L-carnitine -> CoA + heptadecenoylcarnitine(7)  (mitochondria)
   Genes: CRAT or CPT2 Closed in the default model.

23. MAR02649
   heptadecenoylcarnitine(7) [mitochondria] + L-carnitine [cytosol] -> heptadecenoylcarnitine(7) [cytosol] + L-carnitine [mitochondria]
   Genes: SLC22A9 or SLC22A1 or SLC25A20 or SLC25A29 or SLC22A4 Closed in the default model.

24. MAR02653, EC 2.3.1.7
   9-heptadecenoyl-CoA + L-carnitine -> CoA + heptadecenoylcarnitine(8)  (mitochondria)
   Genes: CRAT or CPT2 Closed in the default model.

25. MAR02652
   heptadecenoylcarnitine(8) [mitochondria] + L-carnitine [cytosol] -> heptadecenoylcarnitine(8) [cytosol] + L-carnitine [mitochondria]
   Genes: SLC22A9 or SLC22A1 or SLC25A20 or SLC25A29 or SLC22A4 Closed in the default model.

26. MAR02658
   L-carnitine [cytosol] + octadecenoylcarnitine(5) [mitochondria] <-> L-carnitine [mitochondria] + octadecenoylcarnitine(5) [cytosol]
   Genes: SLC22A9 or SLC22A1 or SLC25A20 or SLC25A29 or SLC22A4

27. MAR02659, EC 2.3.1.7
   (13Z)-octadecenoyl-CoA + L-carnitine -> CoA + octadecenoylcarnitine(5)  (mitochondria)
   Genes: CRAT or CPT2 Closed in the default model.

28. MAR02667
   (9E)-octadecenoylcarnitine [cytosol] + L-carnitine [mitochondria] <-> (9E)-octadecenoylcarnitine [mitochondria] + L-carnitine [cytosol]
   Genes: SLC22A9 or SLC22A1 or SLC25A20 or SLC25A29 or SLC22A4

29. MAR02606
   L-carnitine [cytosol] + tridecanoylcarnitine [mitochondria] -> L-carnitine [mitochondria] + tridecanoylcarnitine [cytosol]
   Genes: SLC22A9 or SLC22A1 or SLC25A20 or SLC25A29 or SLC22A4 Closed in the default model.

30. MAR02668, EC 2.3.1.7
   (9E)-octadecenoyl-CoA + L-carnitine -> (9E)-octadecenoylcarnitine + CoA  (mitochondria)
   Genes: CRAT or CPT2 Closed in the default model.

31. MAR02671, EC 2.3.1.7
   (7Z)-octadecenoyl-CoA + L-carnitine -> CoA + octadecenoylcarnitine(11)  (mitochondria)
   Genes: CRAT or CPT2 Closed in the default model.

32. MAR02670
   L-carnitine [cytosol] + octadecenoylcarnitine(11) [mitochondria] -> L-carnitine [mitochondria] + octadecenoylcarnitine(11) [cytosol]
   Genes: SLC22A9 or SLC22A1 or SLC25A20 or SLC25A29 or SLC22A4 Closed in the default model.

33. MAR02673
   (6Z,9Z)-octadecadienoylcarnitine [cytosol] + L-carnitine [mitochondria] <-> (6Z,9Z)-octadecadienoylcarnitine [mitochondria] + L-carnitine [cytosol]
   Genes: SLC22A9 or SLC22A1 or SLC25A20 or SLC25A29 or SLC22A4

34. MAR02674, EC 2.3.1.7
   (6Z,9Z)-octadecadienoyl-CoA + L-carnitine <-> (6Z,9Z)-octadecadienoylcarnitine + CoA  (mitochondria)
   Genes: CRAT or CPT2

35. MAR02609
   L-carnitine [cytosol] + tetradecanoylcarnitine [mitochondria] -> L-carnitine [mitochondria] + tetradecanoylcarnitine [cytosol]
   Genes: SLC22A9 or SLC22A1 or SLC25A20 or SLC25A29 or SLC22A4 Closed in the default model.

36. MAR02682
   eicosenoylcarnitine(7) [mitochondria] + L-carnitine [cytosol] <-> eicosenoylcarnitine(7) [cytosol] + L-carnitine [mitochondria]
   Genes: SLC22A9 or SLC22A1 or SLC25A20 or SLC25A29 or SLC22A4

37. MAR02683, EC 2.3.1.7
   (13Z)-eicosenoyl-CoA + L-carnitine <-> CoA + eicosenoylcarnitine(7)  (mitochondria)
   Genes: CRAT or CPT2

38. MAR02686, EC 2.3.1.7
   (11Z)-eicosenoyl-CoA + L-carnitine -> CoA + eicosenoylcarnitine(9)  (mitochondria)
   Genes: CRAT or CPT2 Closed in the default model.

39. MAR02685
   eicosenoylcarnitine(9) [mitochondria] + L-carnitine [cytosol] -> eicosenoylcarnitine(9) [cytosol] + L-carnitine [mitochondria]
   Genes: SLC22A9 or SLC22A1 or SLC25A20 or SLC25A29 or SLC22A4 Closed in the default model.

40. MAR02689, EC 2.3.1.7
   9-eicosenoyl-CoA + L-carnitine -> CoA + eicosenoylcarnitine(11)  (mitochondria)
   Genes: CRAT or CPT2 Closed in the default model.

41. MAR02688
   eicosenoylcarnitine(11) [mitochondria] + L-carnitine [cytosol] -> eicosenoylcarnitine(11) [cytosol] + L-carnitine [mitochondria]
   Genes: SLC22A9 or SLC22A1 or SLC25A20 or SLC25A29 or SLC22A4 Closed in the default model.

42. MAR02691
   (8Z,11Z)-eicosadienoylcarnitine [cytosol] + L-carnitine [mitochondria] -> (8Z,11Z)-eicosadienoylcarnitine [mitochondria] + L-carnitine [cytosol]
   Genes: SLC22A9 or SLC22A1 or SLC25A20 or SLC25A29 or SLC22A4 Closed in the default model.

43. MAR02624
   L-carnitine [cytosol] + pentadecanoylcarnitine [mitochondria] -> L-carnitine [mitochondria] + pentadecanoylcarnitine [cytosol]
   Genes: SLC22A9 or SLC22A1 or SLC25A20 or SLC25A29 or SLC22A4 Closed in the default model.

44. MAR02692, EC 2.3.1.7
   (8Z,11Z)-eicosadienoyl-CoA + L-carnitine -> (8Z,11Z)-eicosadienoylcarnitine + CoA  (mitochondria)
   Genes: CRAT or CPT2 Closed in the default model.

45. MAR02695
   (5Z,8Z,11Z)-eicosatrienoylcarnitine [cytosol] + L-carnitine [mitochondria] -> (5Z,8Z,11Z)-eicosatrienoylcarnitine [mitochondria] + L-carnitine [cytosol]
   Genes: SLC22A9 or SLC22A1 or SLC25A20 or SLC25A29 or SLC22A4 Closed in the default model.

46. MAR02638
   L-carnitine [cytosol] + palmitoleoyl-carnitine [mitochondria] -> L-carnitine [mitochondria] + palmitoleoyl-carnitine [cytosol]
   Genes: SLC22A9 or SLC22A1 or SLC25A20 or SLC25A29 or SLC22A4
   Evidence: PMID 14598172, 18406340, 6361812, 8132483, 1735445, 1988962, 2351134, 2355017, 7892212 Closed in the default model.

47. MAR02697, EC 2.3.1.7
   (5Z,8Z,11Z)-eicosatrienoyl-CoA + L-carnitine -> (5Z,8Z,11Z)-eicosatrienoylcarnitine + CoA  (mitochondria)
   Genes: CRAT or CPT2 Closed in the default model.

48. MAR02700
   heneicosanoylcarnitine [mitochondria] + L-carnitine [cytosol] <-> heneicosanoylcarnitine [cytosol] + L-carnitine [mitochondria]
   Genes: SLC22A9 or SLC22A1 or SLC25A20 or SLC25A29 or SLC22A4

49. MAR02701, EC 2.3.1.7
   CoA + heneicosanoylcarnitine <-> heneicosanoyl-CoA + L-carnitine  (mitochondria)
   Genes: CRAT or CPT2

50. MAR02703
   docosanoylcarnitine [mitochondria] + L-carnitine [cytosol] <-> docosanoylcarnitine [cytosol] + L-carnitine [mitochondria]
   Genes: SLC22A9 or SLC22A1 or SLC25A20 or SLC25A29 or SLC22A4

51. MAR02704, EC 2.3.1.7
   CoA + docosanoylcarnitine <-> docosanoyl-CoA + L-carnitine  (mitochondria)
   Genes: CRAT or CPT2

52. MAR02706
   docosenoylcarnitine [mitochondria] + L-carnitine [cytosol] <-> docosenoylcarnitine [cytosol] + L-carnitine [mitochondria]
   Genes: SLC22A9 or SLC22A1 or SLC25A20 or SLC25A29 or SLC22A4

53. MAR02707, EC 2.3.1.7
   (13Z)-docosenoyl-CoA + L-carnitine <-> CoA + docosenoylcarnitine  (mitochondria)
   Genes: CRAT or CPT2

54. MAR02710, EC 2.3.1.7
   (11Z)-docosenoyl-CoA + L-carnitine -> CoA + docosenoylcarnitine(11)  (mitochondria)
   Genes: CRAT or CPT2 Closed in the default model.

55. MAR02709
   docosenoylcarnitine(11) [mitochondria] + L-carnitine [cytosol] -> docosenoylcarnitine(11) [cytosol] + L-carnitine [mitochondria]
   Genes: SLC22A9 or SLC22A1 or SLC25A20 or SLC25A29 or SLC22A4 Closed in the default model.

56. MAR02712
   L-carnitine [cytosol] + octadecatrienoylcarnitine [mitochondria] <-> L-carnitine [mitochondria] + octadecatrienoylcarnitine [cytosol]
   Genes: SLC22A9 or SLC22A1 or SLC25A20 or SLC25A29 or SLC22A4

57. MAR02713, EC 2.3.1.7
   CoA + octadecatrienoylcarnitine <-> L-carnitine + linolenoyl-CoA  (mitochondria)
   Genes: CRAT or CPT2

58. MAR02715
   (6Z,9Z,12Z,15Z)-octadecatetraenoylcarnitine [cytosol] + L-carnitine [mitochondria] <-> (6Z,9Z,12Z,15Z)-octadecatetraenoylcarnitine [mitochondria] + L-carnitine [cytosol]
   Genes: SLC22A9 or SLC22A1 or SLC25A20 or SLC25A29 or SLC22A4

59. MAR02716, EC 2.3.1.7
   (6Z,9Z,12Z,15Z)-octadecatetraenoyl-CoA + L-carnitine <-> (6Z,9Z,12Z,15Z)-octadecatetraenoylcarnitine + CoA  (mitochondria)
   Genes: CRAT or CPT2

60. MAR02655
   L-carnitine [cytosol] + stearoylcarnitine [mitochondria] -> L-carnitine [mitochondria] + stearoylcarnitine [cytosol]
   Genes: SLC22A9 or SLC22A1 or SLC25A20 or SLC25A29 or SLC22A4 Closed in the default model.

61. MAR02718
   (8Z,11Z,14Z,17Z)-eicosatetraenoylcarnitine [cytosol] + L-carnitine [mitochondria] -> (8Z,11Z,14Z,17Z)-eicosatetraenoylcarnitine [mitochondria] + L-carnitine [cytosol]
   Genes: SLC22A9 or SLC22A1 or SLC25A20 or SLC25A29 or SLC22A4 Closed in the default model.

62. MAR02661
   L-carnitine [cytosol] + octadecenoylcarnitine(7) [mitochondria] -> L-carnitine [mitochondria] + octadecenoylcarnitine(7) [cytosol]
   Genes: SLC22A9 or SLC22A1 or SLC25A20 or SLC25A29 or SLC22A4 Closed in the default model.

63. MAR02719, EC 2.3.1.7
   (8Z,11Z,14Z,17Z)-eicosatetraenoyl-CoA + L-carnitine -> (8Z,11Z,14Z,17Z)-eicosatetraenoylcarnitine + CoA  (mitochondria)
   Genes: CRAT or CPT2 Closed in the default model.

64. MAR02722
   (5Z,8Z,11Z,14Z,17Z)-eicosapentaenoylcarnitine [cytosol] + L-carnitine [mitochondria] -> (5Z,8Z,11Z,14Z,17Z)-eicosapentaenoylcarnitine [mitochondria] + L-carnitine [cytosol]
   Genes: SLC22A9 or SLC22A1 or SLC25A20 or SLC25A29 or SLC22A4 Closed in the default model.

65. MAR02664
   L-carnitine [cytosol] + L-oleoylcarnitine [mitochondria] -> L-carnitine [mitochondria] + L-oleoylcarnitine [cytosol]
   Genes: SLC22A9 or SLC22A1 or SLC25A20 or SLC25A29 or SLC22A4
   Evidence: PMID 14598172, 18406340, 6361812, 8132483, 1735445, 1988962, 2351134, 2355017, 7892212 Closed in the default model.

66. MAR02724, EC 2.3.1.7
   (5Z,8Z,11Z,14Z,17Z)-eicosapentaenoyl-CoA + L-carnitine -> (5Z,8Z,11Z,14Z,17Z)-eicosapentaenoylcarnitine + CoA  (mitochondria)
   Genes: CRAT or CPT2 Closed in the default model.

67. MAR02727
   (7Z,10Z,13Z,16Z,19Z)-docosapentaenoylcarnitine [cytosol] + L-carnitine [mitochondria] -> (7Z,10Z,13Z,16Z,19Z)-docosapentaenoylcarnitine [mitochondria] + L-carnitine [cytosol]
   Genes: SLC22A9 or SLC22A1 or SLC25A20 or SLC25A29 or SLC22A4 Closed in the default model.

68. MAR02676
   L-carnitine [cytosol] + nonadecanoylcarnitine [mitochondria] -> L-carnitine [mitochondria] + nonadecanoylcarnitine [cytosol]
   Genes: SLC22A9 or SLC22A1 or SLC25A20 or SLC25A29 or SLC22A4 Closed in the default model.

69. MAR02729, EC 2.3.1.7
   (7Z,10Z,13Z,16Z,19Z)-docosapentaenoyl-CoA + L-carnitine -> (7Z,10Z,13Z,16Z,19Z)-docosapentaenoylcarnitine + CoA  (mitochondria)
   Genes: CRAT or CPT2 Closed in the default model.

70. MAR02731
   docosahexaenoylcarnitine [mitochondria] + L-carnitine [cytosol] <-> docosahexaenoylcarnitine [cytosol] + L-carnitine [mitochondria]
   Genes: SLC22A9 or SLC22A1 or SLC25A20 or SLC25A29 or SLC22A4

71. MAR02732, EC 2.3.1.7
   (4Z,7Z,10Z,13Z,16Z,19Z)-docosahexaenoyl-CoA + L-carnitine <-> CoA + docosahexaenoylcarnitine  (mitochondria)
   Genes: CRAT or CPT2

72. MAR02734
   (11Z,14Z,17Z)-eicosatrienoylcarnitine [cytosol] + L-carnitine [mitochondria] -> (11Z,14Z,17Z)-eicosatrienoylcarnitine [mitochondria] + L-carnitine [cytosol]
   Genes: SLC22A9 or SLC22A1 or SLC25A20 or SLC25A29 or SLC22A4 Closed in the default model.

73. MAR02679
   eicosanoylcarnitine [mitochondria] + L-carnitine [cytosol] -> eicosanoylcarnitine [cytosol] + L-carnitine [mitochondria]
   Genes: SLC22A9 or SLC22A1 or SLC25A20 or SLC25A29 or SLC22A4 Closed in the default model.

74. MAR02735, EC 2.3.1.7
   (11Z,14Z,17Z)-eicosatrienoyl-CoA + L-carnitine -> (11Z,14Z,17Z)-eicosatrienoylcarnitine + CoA  (mitochondria)
   Genes: CRAT or CPT2 Closed in the default model.

75. MAR02737
   13,16,19-docosatrienoylcarnitine [cytosol] + L-carnitine [mitochondria] -> 13,16,19-docosatrienoylcarnitine [mitochondria] + L-carnitine [cytosol]
   Genes: SLC22A9 or SLC22A1 or SLC25A20 or SLC25A29 or SLC22A4 Closed in the default model.

76. MAR02744
   L-carnitine [cytosol] + linoleic-carnitine [mitochondria] <-> L-carnitine [mitochondria] + linoleic-carnitine [cytosol]
   Genes: SLC22A9 or SLC22A1 or SLC25A20 or SLC25A29 or SLC22A4

77. MAR02738, EC 2.3.1.7
   13,16,19-docosatrienoyl-CoA + L-carnitine -> 13,16,19-docosatrienoylcarnitine + CoA  (mitochondria)
   Genes: CRAT or CPT2 Closed in the default model.

78. MAR02740
   10,13,16,19-docosatetraenoylcarnitine [cytosol] + L-carnitine [mitochondria] -> 10,13,16,19-docosatetraenoylcarnitine [mitochondria] + L-carnitine [cytosol]
   Genes: SLC22A9 or SLC22A1 or SLC25A20 or SLC25A29 or SLC22A4 Closed in the default model.

79. MAR02748
   gamma-linolenoylcarnitine [mitochondria] + L-carnitine [cytosol] <-> gamma-linolenoylcarnitine [cytosol] + L-carnitine [mitochondria]
   Genes: SLC22A9 or SLC22A1 or SLC25A20 or SLC25A29 or SLC22A4

80. MAR02741, EC 2.3.1.7
   10,13,16,19-docosatetraenoyl-CoA + L-carnitine -> 10,13,16,19-docosatetraenoylcarnitine + CoA  (mitochondria)
   Genes: CRAT or CPT2 Closed in the default model.

81. MAR02750, EC 2.3.1.7
   CoA + gamma-linolenoylcarnitine <-> gamma-linolenoyl-CoA + L-carnitine  (mitochondria)
   Genes: CRAT or CPT2

82. MAR02761, EC 2.3.1.7
   (7Z,10Z,13Z,16Z)-docosatetraenoyl-CoA + L-carnitine -> CoA + ocosatetraenoylcarnitine  (mitochondria)
   Genes: CRAT or CPT2 Closed in the default model.

83. MAR02760
   L-carnitine [cytosol] + ocosatetraenoylcarnitine [mitochondria] -> L-carnitine [mitochondria] + ocosatetraenoylcarnitine [cytosol]
   Genes: SLC22A9 or SLC22A1 or SLC25A20 or SLC25A29 or SLC22A4 Closed in the default model.

84. MAR02764
   (4Z,7Z,10Z,13Z,16Z)-docosapentaenoylcarnitine [cytosol] + L-carnitine [mitochondria] <-> (4Z,7Z,10Z,13Z,16Z)-docosapentaenoylcarnitine [mitochondria] + L-carnitine [cytosol]
   Genes: SLC22A9 or SLC22A1 or SLC25A20 or SLC25A29 or SLC22A4

85. MAR02766, EC 2.3.1.7
   (4Z,7Z,10Z,13Z,16Z)-docosapentaenoyl-CoA + L-carnitine <-> (4Z,7Z,10Z,13Z,16Z)-docosapentaenoylcarnitine + CoA  (mitochondria)
   Genes: CRAT or CPT2

86. MAR02753
   eicosatrienoylcarnitine [mitochondria] + L-carnitine [cytosol] -> eicosatrienoylcarnitine [cytosol] + L-carnitine [mitochondria]
   Genes: SLC22A9 or SLC22A1 or SLC25A20 or SLC25A29 or SLC22A4 Closed in the default model.

87. MAR02770, EC 2.3.1.7
   (11Z,14Z)-eicosadienoyl-CoA + L-carnitine -> CoA + eicosadienoylcarnitine  (mitochondria)
   Genes: CRAT or CPT2 Closed in the default model.

88. MAR02769
   eicosadienoylcarnitine [mitochondria] + L-carnitine [cytosol] -> eicosadienoylcarnitine [cytosol] + L-carnitine [mitochondria]
   Genes: SLC22A9 or SLC22A1 or SLC25A20 or SLC25A29 or SLC22A4 Closed in the default model.

89. MAR02772
   (13Z,16Z)-docosadienoylcarnitine [cytosol] + L-carnitine [mitochondria] -> (13Z,16Z)-docosadienoylcarnitine [mitochondria] + L-carnitine [cytosol]
   Genes: SLC22A9 or SLC22A1 or SLC25A20 or SLC25A29 or SLC22A4 Closed in the default model.

90. MAR02757
   arachidonyl-carnitine [mitochondria] + L-carnitine [cytosol] -> arachidonyl-carnitine [cytosol] + L-carnitine [mitochondria]
   Genes: SLC22A9 or SLC22A1 or SLC25A20 or SLC25A29 or SLC22A4 Closed in the default model.

91. MAR02773, EC 2.3.1.7
   (13Z,16Z)-docosadienoyl-CoA + L-carnitine -> (13Z,16Z)-docosadienoylcarnitine + CoA + H+  (mitochondria)
   Genes: CRAT or CPT2 Closed in the default model.

92. MAR02775
   10,13,16-docosatrienoylcarnitine [cytosol] + L-carnitine [mitochondria] -> 10,13,16-docosatrienoylcarnitine [mitochondria] + L-carnitine [cytosol]
   Genes: SLC22A9 or SLC22A1 or SLC25A20 or SLC25A29 or SLC22A4 Closed in the default model.

93. MAR03520
   4,8-dimethylnonanoylcarnitine [cytosol] + L-carnitine [mitochondria] <-> 4,8-dimethylnonanoylcarnitine [mitochondria] + L-carnitine [cytosol]

94. MAR03519
   4(R),8-dimethyl-nonanoyl-CoA + L-carnitine <-> 4,8-dimethylnonanoylcarnitine + CoA  (mitochondria)

95. MAR02776, EC 2.3.1.7
   10,13,16-docosatrienoyl-CoA + L-carnitine -> 10,13,16-docosatrienoylcarnitine + CoA  (mitochondria)
   Genes: CRAT or CPT2 Closed in the default model.

96. MAR08417
   2(S),6-dimethyl-heptanoyl-CoA + L-carnitine <-> 2,6-dimethylheptanoyl-carnitine + CoA  (mitochondria)

97. MAR08418
   2,6-dimethylheptanoyl-carnitine [cytosol] + L-carnitine [mitochondria] -> 2,6-dimethylheptanoyl-carnitine [mitochondria] + L-carnitine [cytosol] Closed in the default model.

98. MAR02601, EC 2.3.1.7
   CoA + malonyl-carnitin -> L-carnitine + malonyl-CoA  (mitochondria)
   Genes: CRAT or CPT2
   Evidence: PMID 1735445, 1988962, 2355017, 6361812, 7892212 Closed in the default model.

99. MAR02593, EC 2.3.1.7
   CoA + O-acetylcarnitine -> acetyl-CoA + L-carnitine  (mitochondria)
   Genes: CRAT or CPT2
   Evidence: PMID 14598172, 2351134, 6361812, 8132483 Closed in the default model.

100. MAR00163, EC 2.3.1.137
   CoA + L-octanoylcarnitine -> L-carnitine + octanoyl-CoA  (mitochondria)
   Genes: CROT
   Evidence: PMID 1735445, 1988962, 2355017, 6361812, 7892212 Closed in the default model.

101. MAR02607, EC 2.3.1.7
   CoA + tridecanoylcarnitine -> L-carnitine + tridecanoyl-CoA  (mitochondria)
   Genes: CRAT or CPT2 Closed in the default model.

102. MAR02610, EC 2.3.1.7
   CoA + tetradecanoylcarnitine -> L-carnitine + myristoyl-CoA  (mitochondria)
   Genes: CRAT or CPT2 Closed in the default model.

103. MAR02625, EC 2.3.1.7
   CoA + pentadecanoylcarnitine -> L-carnitine + pentadecanoyl-CoA  (mitochondria)
   Genes: CRAT or CPT2 Closed in the default model.

104. MAR02640, EC 2.3.1.7
   CoA + palmitoleoyl-carnitine -> L-carnitine + palmitoleoyl-CoA  (mitochondria)
   Genes: CRAT or CPT2
   Evidence: PMID 1735445, 1988962, 2355017, 6361812, 7892212 Closed in the default model.

105. MAR02656, EC 2.3.1.7
   CoA + stearoylcarnitine -> L-carnitine + stearoyl-CoA  (mitochondria)
   Genes: CRAT or CPT2 Closed in the default model.

106. MAR02662, EC 2.3.1.7
   CoA + octadecenoylcarnitine(7) -> cis-vaccenoyl-CoA + L-carnitine  (mitochondria)
   Genes: CRAT or CPT2 Closed in the default model.

107. MAR02665, EC 2.3.1.7
   CoA + L-oleoylcarnitine -> L-carnitine + oleoyl-CoA  (mitochondria)
   Genes: CRAT or CPT2
   Evidence: PMID 1735445, 1988962, 2355017, 6361812, 7892212 Closed in the default model.

108. MAR02677, EC 2.3.1.7
   CoA + nonadecanoylcarnitine -> L-carnitine + nonadecanoyl-CoA  (mitochondria)
   Genes: CRAT or CPT2 Closed in the default model.

109. MAR02680, EC 2.3.1.7
   CoA + eicosanoylcarnitine -> eicosanoyl-CoA + L-carnitine  (mitochondria)
   Genes: CRAT or CPT2 Closed in the default model.

110. MAR02745, EC 2.3.1.7
   CoA + linoleic-carnitine -> L-carnitine + linoleoyl-CoA  (mitochondria)
   Genes: CRAT or CPT2

111. MAR02754, EC 2.3.1.7
   CoA + eicosatrienoylcarnitine -> dihomo-gamma-linolenoyl-CoA + L-carnitine  (mitochondria)
   Genes: CRAT or CPT2 Closed in the default model.

112. MAR02758, EC 2.3.1.7
   arachidonyl-carnitine + CoA -> arachidonyl-CoA + L-carnitine  (mitochondria)
   Genes: CRAT or CPT2 Closed in the default model.

Genes: SLC25A20, CRAT, CPT2, CROT, SLC25A29, SLC22A9, SLC22A1, SLC22A4